bin40.fa_assembly.RAST.mdl (vicru93/Community-scale-metabolic-modelling-in-AD): Peptidoglycan biosynthesis
Organism: an organism or community that the file does not name
3 reactions.
The model file names no subsystems; reactions are grouped by the subsystem or pathway that their identifiers have in BiGG, VMH, KEGG or MetaCyc, so a group may be only a fragment of its pathway.

1. Undecaprenyl-diphosphate phosphohydrolase, EC 3.6.1.27
   H2O + Bactoprenyl diphosphate -> Phosphate + 2 H+ + Undecaprenylphosphate  (cytosol)

2. UDP-N-acetylmuramoyl-L-alanyl-gamma-D-glutamyl-meso-2,6-diaminopimeloyl-D-alanyl-D-alanine:undecaprenyl-phosphate phospho-N-acetylmuramoyl-pentapeptide-transferase, EC 2.7.8.13
   Undecaprenylphosphate + UDP-N-acetylmuramoyl-L-alanyl-D-glutamyl-6-carboxy-L-lysyl-D-alanyl- D-alanine -> UMP + Undecaprenyl-diphospho-N-acetylmuramoyl-L-alanyl-D-glutamyl-meso-2-6-diaminopimeloyl-D-alanyl-D-alanine  (cytosol)

3. UDP-N-acetyl-D-glucosamine:undecaprenyl-diphospho-N-acetylmuramoyl-L-alanyl-gamma-D-glutamyl-meso-2,6-diaminopimeloyl-D-alanyl-D-alanine 4-beta-N-acetylglucosaminlytransferase, EC 2.4.1.227
   Undecaprenyl-diphospho-N-acetylmuramoyl-L-alanyl-D-glutamyl-meso-2-6-diaminopimeloyl-D-alanyl-D-alanine + UDP-N-acetylglucosamine -> Undecaprenyl-diphospho-N-acetylmuramoyl--N-acetylglucosamine-L-ala-D-glu-meso-2-6-diaminopimeloyl-D-ala-D-ala + UDP  (cytosol)